Achromobacter xylosoxidans GCA_001299265.1 (cristalzucsd/Achromobacter_xylosoxidans): Reactions with no subsystem
Organism: Achromobacter xylosoxidans
19 reactions and 9 genes.

- 2 H+ + 2 Superoxide anion -> O2 + Hydrogen peroxide in the periplasm. Superoxide dismutase (EC 1.15.1.1), encoded by G_CUI54816__46__1 [CUI54816.1] or G_CUI54816__46__1 [CUI54816.1] or G_CUI45670__46__1 [CUI45670.1] or G_CUI95193__46__1 [CUI95193.1].
- Protein disulfide isomerase II (oxidized) + 2 Reduced glutathione -> Protein disulfide isomerase II (reduced) + Oxidized glutathione in the periplasm. DsbC:glutathione thiotransferase, encoded by G_CUJ15205__46__1 [CUJ15205.1].
- H+ + Hydrogen peroxide + NADH -> NAD+ + 2 H2O in the cytoplasm. NADH peroxidase (EC 1.11.1.1), encoded by G_CUJ53040__46__1 [CUJ53040.1].
- H2O + L alanylglycine <-> L-Alanine + Glycine in the cytoplasm. Aminopeptidase, no gene assigned.
- 0.000714625 10-Formyltetrahydrofolate [cytoplasm] + 0.000714625 Pyridoxal 5'-phosphate [cytoplasm] + 0.000492846 Two disacharide linked murein units, tripeptide crosslinked tetrapeptide (A2pm->D-ala) (middle of chain) [periplasm] + 0.192098 L-Threonine [cytoplasm] + 0.000714625 Reduced glutathione [cytoplasm] + 0.000714625 Thiamine diphosphate [cytoplasm] + 0.000255337 Nickel [cytoplasm] + 0.000546247 Manganese [cytoplasm] + 2.24322e-05 Molybdopterin guanine dinucleotide [cytoplasm] + 0.000714625 Siroheme [cytoplasm] + 0.279582 L-Serine [cytoplasm] + 0.176177 CTP [cytoplasm] + 0.000894083 Acetyl-CoA [cytoplasm] + 0.237993 L-Arginine [cytoplasm] + 0.315858 L-Aspartate [cytoplasm] + 0.00109567 Two linked disacharide tripeptide murein units (uncrosslinked, middle of chain) [periplasm] + 0.000714625 5-Methyltetrahydrofolate [cytoplasm] + 0.00586762 NAD+ [cytoplasm] + 0.00685773 Magnesium [cytoplasm] + 0.438244 L-Methionine [cytoplasm] + 0.010287 Ammonium [cytoplasm] + 0.000714625 Chorismate [cytoplasm] + 0.000269566 Zinc [cytoplasm] + 0.000714625 Ubiquinol-8 [cytoplasm] + 0.550902 L-Tyrosine [cytoplasm] + 0.0116256 L-Cysteine [cytoplasm] + 0.000714625 S-Adenosyl-L-methionine [cytoplasm] + 0.280834 L-Tryptophan [cytoplasm] + 0.111063 L-Lysine [cytoplasm] + 75.4606 ATP [cytoplasm] + 0.000714625 5,6,7,8-Tetrahydrofolate [cytoplasm] + 0.0197853 DTTP [cytoplasm] + 0.126409 Phosphatidylethanolamine (dihexadecanoyl, n-C16:0) [periplasm] + 0.0303372 Phosphatidylglycerol (dihexadecanoyl, n-C16:0) [periplasm] + 0.302691 Glycogen [cytoplasm] + 0.0417704 DCTP [cytoplasm] + 0.00842653 Cardiolipin (tetrahexadecanoyl, n-C16:0) [periplasm] + 0.000282021 Cardiolipin (tetraoctadec-11-enoyl, n-C18:1) [periplasm] + 0.00423127 Phosphatidylethanolamine (dioctadec-11-enoyl, n-C18:1) [periplasm] + 1.97629e-05 Co2+ [cytoplasm] + 0.0834495 UTP [cytoplasm] + 0.154303 Potassium [cytoplasm] + 0.00530832 Fe2+ [cytoplasm] + 0.0197611 DATP [cytoplasm] + 0.00143246 NADP+ [cytoplasm] + 0.169985 L-Glutamate [cytoplasm] + 0.385286 L-Isoleucine [cytoplasm] + 0.000714625 Heme O [cytoplasm] + 0.00438347 Two linked disacharide tetrapeptide murein units (uncrosslinked, middle of chain) [periplasm] + 0.0839953 L-Glutamine [cytoplasm] + 0.00101551 Phosphatidylglycerol (dioctadec-11-enoyl, n-C18:1) [periplasm] + 0.00617235 Iron (Fe3+) [cytoplasm] + 2.24322e-05 Molybdopterin cytosine dinucleotide [cytoplasm] + 0.166992 L-Alanine [cytoplasm] + 0.537977 L-Phenylalanine [cytoplasm] + 0.000714625 5,10-Methylenetetrahydrofolate [cytoplasm] + 0.000560476 Copper [cytoplasm] + 0.000176253 Undecaprenyl diphosphate [cytoplasm] + 0.0152015 KDO(2)-lipid IV(A) [extracellular] + 70.457 H2O [cytoplasm] + 0.00411464 Calcium [cytoplasm] + 0.0813022 Glycine [cytoplasm] + 9.93425e-05 Malonyl CoA [cytoplasm] + 0.00443805 Two disacharide linked murein units, tetrapeptide corsslinked tetrapeptide (A2pm->D-ala) (middle of chain) [periplasm] + 0.00411464 Chloride [cytoplasm] + 0.00802618 Phosphatidylethanolamine (dihexadec-9enoyl, n-C16:1) [periplasm] + 0.00822014 L-Histidine [cytoplasm] + 2.05534e-05 [2Fe-2S] iron-sulfur cluster [cytoplasm] + 0.000714625 Riboflavin [cytoplasm] + 0.00192628 Phosphatidylglycerol (dihexadec-9-enoyl, n-C16:1) [periplasm] + 0.00342926 Sulfate [cytoplasm] + 0.106617 Putrescine [cytoplasm] + 0.17603 GTP [cytoplasm] + 6.4092e-06 Biotin [cytoplasm] + 0.000714625 Protoheme [cytoplasm] + 0.00107354 NADPH [cytoplasm] + 0.241178 L-Valine [cytoplasm] + 0.319096 L-Proline [cytoplasm] + 5.53361e-06 Molybdate [cytoplasm] + 0.000205534 [4Fe-4S] iron-sulfur cluster [cytoplasm] + 0.000144207 NADH [cytoplasm] + 0.00184585 CoA [cytoplasm] + 0.192098 L-Asparagine [cytoplasm] + 0.315858 L-Leucine [cytoplasm] + 0.00054824 Three disacharide linked murein units (tetrapeptide crosslinked tetrapeptide (A2pm->D-ala) & tetrapeptide corsslinked tetrapeptide (A2pm->D-ala)) (middle of chain) [periplasm] + 0.0417354 DGTP [cytoplasm] + 0.000714625 FAD [cytoplasm] + 0.000314051 Succinyl-CoA [cytoplasm] + 0.000535079 Cardiolipin (tetrahexadec-9-enoyl, n-C16:1) [periplasm] -> 75.3772 H+ [cytoplasm] + 75.3772 ADP [cytoplasm] + 75.3741 Phosphate [cytoplasm] + 0.642056 Diphosphate [cytoplasm]. E. coli biomass objective function (iML1515) - core - with 75.37 GAM estimate, no gene assigned.
- H2O + Ala Gln <-> L-Glutamine + L-Alanine in the cytoplasm. Aminopeptidase, no gene assigned.
- H2O + Ala L glu L <-> L-Glutamate + L-Alanine in the cytoplasm. Aminopeptidase, no gene assigned.
- H2O + Ala His <-> L-Alanine + L-Histidine in the cytoplasm. Aminopeptidase, no gene assigned.
- H2O + Ala Leu <-> L-Alanine + L-Leucine in the cytoplasm. Aminopeptidase, no gene assigned.
- H2O + Ala L Thr L <-> L-Threonine + L-Alanine in the cytoplasm. Aminopeptidase, no gene assigned.
- H2O + Met L ala L <-> L-Methionine + L-Alanine in the cytoplasm. Aminopeptidase, no gene assigned.
- 0.000223 10-Formyltetrahydrofolate [cytoplasm] + 0.000223 Pyridoxal 5'-phosphate [cytoplasm] + 0.000605 Two disacharide linked murein units, tripeptide crosslinked tetrapeptide (A2pm->D-ala) (middle of chain) [periplasm] + 0.246506 L-Threonine [cytoplasm] + 0.000223 Adenosylcobalamin [cytoplasm] + 0.000223 Reduced glutathione [cytoplasm] + 0.000223 Thiamine diphosphate [cytoplasm] + 0.000307 Nickel [cytoplasm] + 0.000658 Manganese [cytoplasm] + 7e-06 Molybdopterin guanine dinucleotide [cytoplasm] + 0.000223 Siroheme [cytoplasm] + 0.209684 L-Serine [cytoplasm] + 0.129799 CTP [cytoplasm] + 0.000279 Acetyl-CoA [cytoplasm] + 0.28742 L-Arginine [cytoplasm] + 0.234232 L-Aspartate [cytoplasm] + 0.001345 Two linked disacharide tripeptide murein units (uncrosslinked, middle of chain) [periplasm] + 0.000223 5-Methyltetrahydrofolate [cytoplasm] + 0.001787 NAD+ [cytoplasm] + 0.008253 Magnesium [cytoplasm] + 0.149336 L-Methionine [cytoplasm] + 0.012379 Ammonium [cytoplasm] + 0.000223 Chorismate [cytoplasm] + 0.000324 Zinc [cytoplasm] + 0.000223 Ubiquinol-8 [cytoplasm] + 0.133993 L-Tyrosine [cytoplasm] + 0.088988 L-Cysteine [cytoplasm] + 0.000223 S-Adenosyl-L-methionine [cytoplasm] + 0.055234 L-Tryptophan [cytoplasm] + 0.333448 L-Lysine [cytoplasm] + 75.5522 ATP [cytoplasm] + 0.000223 5,6,7,8-Tetrahydrofolate [cytoplasm] + 0.024805 DTTP [cytoplasm] + 0.044164 Phosphatidylethanolamine (dihexadecanoyl, n-C16:0) [periplasm] + 0.010599 Phosphatidylglycerol (dihexadecanoyl, n-C16:0) [periplasm] + 0.154187 Glycogen [cytoplasm] + 0.025612 DCTP [cytoplasm] + 0.002944 Cardiolipin (tetrahexadecanoyl, n-C16:0) [periplasm] + 0.00118 Cardiolipin (tetraoctadec-11-enoyl, n-C18:1) [periplasm] + 0.008151 Core oligosaccharide lipid A [extracellular] + 0.017704 Phosphatidylethanolamine (dioctadec-11-enoyl, n-C18:1) [periplasm] + 2.4e-05 Co2+ [cytoplasm] + 0.140101 UTP [cytoplasm] + 0.18569 Potassium [cytoplasm] + 0.006388 Fe2+ [cytoplasm] + 0.024805 DATP [cytoplasm] + 0.000112 NADP+ [cytoplasm] + 0.255712 L-Glutamate [cytoplasm] + 0.006744 Spermidine [cytoplasm] + 0.282306 L-Isoleucine [cytoplasm] + 0.000223 Heme O [cytoplasm] + 0.005381 Two linked disacharide tetrapeptide murein units (uncrosslinked, middle of chain) [periplasm] + 0.255712 L-Glutamine [cytoplasm] + 0.004249 Phosphatidylglycerol (dioctadec-11-enoyl, n-C18:1) [periplasm] + 0.007428 Iron (Fe3+) [cytoplasm] + 7e-06 Molybdopterin cytosine dinucleotide [cytoplasm] + 0.499149 L-Alanine [cytoplasm] + 0.180021 L-Phenylalanine [cytoplasm] + 0.000223 5,10-Methylenetetrahydrofolate [cytoplasm] + 0.000223 2-Demethylmenaquinol 8 [cytoplasm] + 0.000674 Copper [cytoplasm] + 3e-06 Lipoate (protein bound) [cytoplasm] + 5.5e-05 Undecaprenyl diphosphate [cytoplasm] + 70.0288 H2O [cytoplasm] + 0.004952 Calcium [cytoplasm] + 0.595297 Glycine [cytoplasm] + 3.1e-05 Malonyl CoA [cytoplasm] + 0.005448 Two disacharide linked murein units, tetrapeptide corsslinked tetrapeptide (A2pm->D-ala) (middle of chain) [periplasm] + 0.000223 Menaquinol 8 [cytoplasm] + 0.004952 Chloride [cytoplasm] + 0.03435 Phosphatidylethanolamine (dihexadec-9enoyl, n-C16:1) [periplasm] + 0.092056 L-Histidine [cytoplasm] + 2.5e-05 [2Fe-2S] iron-sulfur cluster [cytoplasm] + 0.000223 Riboflavin [cytoplasm] + 0.008244 Phosphatidylglycerol (dihexadec-9-enoyl, n-C16:1) [periplasm] + 0.004126 Sulfate [cytoplasm] + 0.03327 Putrescine [cytoplasm] + 0.209121 GTP [cytoplasm] + 2e-06 Biotin [cytoplasm] + 0.000223 Protoheme [cytoplasm] + 0.000335 NADPH [cytoplasm] + 0.411184 L-Valine [cytoplasm] + 0.214798 L-Proline [cytoplasm] + 7e-06 Molybdate [cytoplasm] + 0.000248 [4Fe-4S] iron-sulfur cluster [cytoplasm] + 4.5e-05 NADH [cytoplasm] + 0.000168 CoA [cytoplasm] + 0.234232 L-Asparagine [cytoplasm] + 0.437778 L-Leucine [cytoplasm] + 0.000223 Enterochelin [cytoplasm] + 0.000673 Three disacharide linked murein units (tetrapeptide crosslinked tetrapeptide (A2pm->D-ala) & tetrapeptide corsslinked tetrapeptide (A2pm->D-ala)) (middle of chain) [periplasm] + 0.025612 DGTP [cytoplasm] + 0.000223 FAD [cytoplasm] + 9.8e-05 Succinyl-CoA [cytoplasm] + 0.00229 Cardiolipin (tetrahexadec-9-enoyl, n-C16:1) [periplasm] -> 75.3772 H+ [cytoplasm] + 75.3772 ADP [cytoplasm] + 75.3732 Phosphate [cytoplasm] + 0.749831 Diphosphate [cytoplasm]. E. coli biomass objective function (iML1515) - WT - with 75.37 GAM estimate, no gene assigned.
- H2O + Gly Met <-> L-Methionine + Glycine in the cytoplasm. Aminopeptidase, no gene assigned.
- H2O + Gly Gln <-> L-Glutamine + Glycine in the cytoplasm. Aminopeptidase, no gene assigned.
- Fused thiol:disulfide interchange protein (oxidized) + Reduced thioredoxin -> Fused thiol:disulfide interchange protein (reduced) + Oxidized thioredoxin in the cytoplasm. DsbD reductase, encoded by G_CUJ59390__46__1 [CUJ59390.1] and G_CUI90656__46__1 [CUI90656.1].
- 2 Reduced glutathione + Glutaredoxin (oxidized) -> Glutaredoxin (reduced) + Oxidized glutathione in the cytoplasm. Glutaredoxin reductase (EC 1.8.4.2), encoded by G_CUI90656__46__1 [CUI90656.1].
- Periplasmic disulfide isomerase/thiol-disulphide oxidase (oxidized) + 2 Reduced glutathione -> Oxidized glutathione + Periplasmic disulfide isomerase/thiol-disulphide oxidase (reduced) in the periplasm. DsbG:glutathione thiotransferase, encoded by G_CUI60367__46__1 [CUI60367.1].
- Pyruvate + H+ + Hydroxylamine -> H2O + Pyruvic oxime in the periplasm. Pyruvate oximation, spontaneous (no gene).
- O2 + Pyruvic oxime -> Pyruvate + 2 H+ + Nitrite in the periplasm. Pyruvic oxime dioxygenase, encoded by G_CUJ29828__46__1 [CUJ29828.1].

Genes: G_CUI54816__46__1, G_CUI45670__46__1, G_CUI95193__46__1, G_CUJ15205__46__1, G_CUJ53040__46__1, G_CUJ59390__46__1, G_CUI90656__46__1, G_CUI60367__46__1, G_CUJ29828__46__1